One subsystem of AalgeraePRA339 (maureencarey/paradigm), a genome-scale metabolic model of an organism or community that the file does not name: 3 reactions and 1 gene.
The model file names no subsystems; reactions are grouped by the subsystem or pathway that their identifiers have in BiGG, VMH, KEGG or MetaCyc, so a group may be only a fragment of its pathway.

1. Palmitoyl-CoA:retinol O-acyltransferase (cis-retinol), EC 2.3.1.76
   Palmitoyl-CoA (n-C16:0CoA) [cytoplasm] + 11-cis-Retinol [cytoplasm] -> CoA [cytoplasm] + 11-cis-Retinyl palmitate [eyespot]
   Genes: H312_00374-t26_1-p1

2. Acetyl-CoA:retinol O-acyltransferase
   Acetyl-CoA [cytoplasm] + All-trans-Retinol [cytoplasm] -> CoA [cytoplasm] + All-trans-Retinyl acetate [eyespot]
   Genes: H312_00374-t26_1-p1

3. Palmitoyl-CoA:retinol O-acyltransferase (trans-retinol), EC 2.3.1.76
   Palmitoyl-CoA (n-C16:0CoA) [cytoplasm] + All-trans-Retinol [cytoplasm] -> CoA [cytoplasm] + All-trans-Retinyl palmitate [eyespot]
   Genes: H312_00374-t26_1-p1

Subsystem: Retinol metabolism